Genome-scale model of Yarrowia lipolytica W29 (yhong075-sketch/iyali26_gem): Alanine, aspartate and glutamate metabolism
Organism: Yarrowia lipolytica
14 reactions and 12 genes.

1. 1-pyrroline-5-carboxylate dehydrogenase (R9), EC 1.2.1.88
   1-pyrroline-5-carboxylate + 2 H2O + NAD + H+_p+1 -> L-glutamate + NADH  (mitochondria)
   Genes: YALI1_B12993g [YALI1B12993g]
   Rhea 16417, 16418; KEGG R00707; MetaNetX MNXR102301

2. aspartate transaminase (R162), EC 2.6.1.1
   2-oxoglutarate + L-aspartate <-> L-glutamate + oxaloacetate  (mitochondria)
   Genes: YALI1_B03198g [YALI1B03198g] or YALI1_F36966g [YALI1F36966g]
   Rhea 21824, 21825; KEGG R00355; MetaNetX MNXR192556

3. L-alanine transaminase (R502), EC 2.6.1.2, 2.6.1.1, 2.6.1.5
   2-oxoglutarate + L-alanine <-> pyruvate + L-glutamate  (mitochondria)
   Genes: YALI1_D08125g [YALI1D08125g]
   Rhea 19453, 19454; KEGG R00258; MetaNetX MNXR95698

4. aspartate transaminase (R163), EC 2.6.1.1
   2-oxoglutarate + L-aspartate <-> L-glutamate + oxaloacetate  (peroxisome)
   Genes: YALI1_B03198g [YALI1B03198g] or YALI1_F36966g [YALI1F36966g]
   Rhea 21824, 21825; KEGG R00355; MetaNetX MNXR192556

5. 3-oxalomalate glyoxylate-lyase (oxaloacetate-forming) (R2007), EC 4.1.3.13
   3-oxalomalate + 3 H+_p+1 <-> glyoxylate + oxaloacetate  (cytoplasm)
   Rhea 22032, 22033; KEGG R00477; MetaNetX MNXR106549

6. alanine glyoxylate aminotransferase (R128), EC 2.6.1.44
   L-alanine + glyoxylate -> pyruvate + L-glycine  (cytoplasm)
   Genes: YALI1_E19852g [YALI1E19852g]
   Rhea 24248, 24249; KEGG R00369; MetaNetX MNXR95618

7. aspartate transaminase (R161), EC 2.6.1.1
   2-oxoglutarate + L-aspartate <-> L-glutamate + oxaloacetate  (cytoplasm)
   Genes: YALI1_B03198g [YALI1B03198g] or YALI1_F36966g [YALI1F36966g]
   Rhea 21824, 21825; KEGG R00355; MetaNetX MNXR192556

8. glutamate dehydrogenase (NAD) (R329), EC 1.4.1.2, 1.4.1.14, 1.4.1.3, 1.4.1.4
   H2O + L-glutamate + NAD -> ammonium + 2-oxoglutarate + NADH  (cytoplasm)
   Genes: COBRAProtein363 [YALI1E11943g]
   Rhea 15133, 15134; KEGG R00243; MetaNetX MNXR144972

9. glutamate dehydrogenase (NADP) (R330), EC 1.4.1.4, 1.4.1.13, 1.4.1.3
   H+_p+1 + ammonium + NADPH + 2-oxoglutarate -> H2O + NADP(+)_C21H28N7O17P3 + L-glutamate  (cytoplasm)
   Genes: YALI1_F23664g [YALI1F23664g]
   Rhea 11612, 11613; KEGG R00248; MetaNetX MNXR100086

10. glutamine synthetase (R334), EC 6.3.1.2
   ammonium + L-glutamate + ATP -> phosphate + L-glutamine + ADP  (cytoplasm)
   Genes: COBRAProtein367 [YALI1F00821g]
   Rhea 16169, 16170; KEGG R00253; MetaNetX MNXR100024

11. asparagine synthase (glutamine-hydrolysing) (R156), EC 6.3.5.4
   H2O + L-glutamine + ATP + L-aspartate -> L-glutamate + AMP + diphosphate + L-asparagine  (cytoplasm)
   Genes: YALI1_A13454g [YALI1A13454g] or YALI1_F35822g [YALI1F35822g]
   Rhea 12228, 12229; KEGG R00578; MetaNetX MNXR153021

12. L-Glutamate:ammonia ligase (ADP-forming) (R2081), EC 6.3.1.2
   ammonium + L-glutamate + ATP -> phosphate + L-glutamine + ADP  (cytoplasm)
   Genes: YALI1_D16151g [YALI1D16151g] or COBRAProtein367 [YALI1F00821g]
   Rhea 16169, 16170; KEGG R00253; MetaNetX MNXR100024

13. glutamate synthase (NADH2) (R331), EC 1.4.1.14
   2-oxoglutarate + NADH + L-glutamine -> 2 L-glutamate + NAD  (cytoplasm)
   Genes: YALI1_B26112g [YALI1B26112g]
   Rhea 13753, 13754; KEGG R00093; MetaNetX MNXR100289

14. glutaminase (R333), EC 3.5.1.2, 1.4.1.13, 1.4.1.14, 1.4.7.1, 2.6.1.85
   H2O + L-glutamine -> ammonium + L-glutamate  (cytoplasm)
   Rhea 15889, 15890; KEGG R00256; MetaNetX MNXR100030